Recon4_OVCA (SysBioChalmers/EnzymeConstrained_humanModels): Amino sugar and nucleotide sugar metabolism
Organism: Homo sapiens
26 reactions and 30 genes.

1. HMR_3988, EC 3.2.1.52
   chitobiose + H2O → 2 N-acetylglucosamine  (lysosome)
   Genes: HEXB or HEXD or HEXA

2. UDP-D-Glucuronate Carboxy-Lyase (UDP-D-Xylose-Forming), EC 4.1.1.35
   UDP-glucuronate → CO2 + UDP-xylose  (endoplasmic reticulum)
   Genes: UXS1

3. HMR_4159, EC 5.1.3.7
   UDP-N-acetyl-D-galactosamine ⇌ UDP-N-acetylglucosamine  (cytosol)
   Genes: GALE

4. HMR_4526, EC 5.1.3.14
   H2O + UDP-N-acetylglucosamine → N-acetyl-D-mannosamine + UDP  (cytosol)
   Genes: GNE

5. HMR_4527, EC 5.1.3.8
   N-acetyl-D-mannosamine ⇌ N-acetylglucosamine  (cytosol)
   Genes: RENBP

6. HMR_4524, EC 2.7.1.59
   ATP + N-acetylglucosamine → ADP + N-acetylglucosamine-6-phosphate  (cytosol)
   Genes: NAGK

7. HMR_4629, EC 3.5.1.25
   H2O + N-acetylglucosamine-6-phosphate → acetate + glucosamine-6-phosphate  (cytosol)
   Genes: AMDHD2

8. HMR_4299, EC 3.5.99.6
   glucosamine-6-phosphate + H2O → fructose-6-phosphate + NH3  (cytosol)
   Genes: GNPDA1 or GNPDA2

9. HMR_4300, EC 2.6.1.16
   fructose-6-phosphate + glutamine → glucosamine-6-phosphate + glutamate  (cytosol)
   Genes: GFPT2 or GFPT1

10. HMR_4628, EC 2.3.1.4
   acetyl-CoA + glucosamine-6-phosphate → CoA + N-acetylglucosamine-6-phosphate  (cytosol)
   Genes: GNPNAT1

11. HMR_4631, EC 5.4.2.3
   N-acetylglucosamine-6-phosphate → N-acetylglucosamine-1-phosphate  (cytosol)
   Genes: PGM3

12. HMR_4158, EC 2.7.7.23
   N-acetylglucosamine-1-phosphate + UTP → PPi + UDP-N-acetylglucosamine  (cytosol)
   Genes: UAP1 or UAP1L1

13. HMR_4528, EC 2.7.1.60
   ATP + N-acetyl-D-mannosamine → ADP + N-acetylmannosamine-6-phosphate  (cytosol)
   Genes: GNE

14. HMR_4529, EC 2.5.1.56, 2.5.1.57
   H2O + N-acetylmannosamine-6-phosphate + PEP → N-acetylneuraminate-9-phosphate + Pi  (cytosol)
   Genes: NANS

15. HMR_4530, EC 3.1.3.29
   H2O + N-acetylneuraminate-9-phosphate → N-acetylneuraminate + Pi  (cytosol)
   Genes: NANP

16. HMR_8377, EC 2.7.7.43
   CTP + N-acetylneuraminate → CMP-N-acetylneuraminate + PPi  (cytosol)
   Genes: CMAS

17. HMR_4494, EC 2.7.1.1
   ATP + glucosamine → ADP + glucosamine-6-phosphate  (cytosol)
   Genes: GCK or HKDC1 or HK1 or HK2 or HK3

18. HMR_4525, EC 5.1.3.14
   H2O + UDP-N-acetylglucosamine → N-acetyl-D-mannosamine + UDP  (endoplasmic reticulum)
   Genes: GNE

19. HMR_4532, EC 2.7.7.43
   CMP-neuNGc + PPi ⇌ CTP + neungc  (cytosol)
   Genes: CMAS

20. HMR_4536, EC 2.7.7.43
   CMP-N-acetylneuraminate + PPi ⇌ CTP + N-acetylneuraminate  (nucleus)
   Genes: CMAS

21. HMR_7696
   dTTP + glucose-1-phosphate → dTDP-glucose + PPi  (cytosol)

22. HMR_7697, EC 4.2.1.46
   dTDP-glucose → 4,6-dideoxy-4-oxo-dTDP-D-glucose + H2O  (cytosol)
   Genes: TGDS

23. HMR_8371
   H2O + mannose-6-phosphate + PEP → 3-deoxy-D-glycero-D-galacto-2-nonulosonic acid-9-phosphate + Pi  (cytosol)
   Genes: NANS

24. HMR_8375, EC 3.2.1.14
   chitin-component + H2O → N-acetylglucosamine  (cytosol)
   Genes: MANSC1 or CHI3L1 or CHIT1 or CHIA

25. HMR_8376, EC 3.2.1.14
   chitin-component + H2O → N-acetylglucosamine  (extracellular)
   Genes: CHIA

26. HMR_8672, EC 4.1.1.35
   UDP-glucuronate → CO2 + UDP-xylose  (Golgi apparatus)
   Genes: UXS1